# Galactose metabolism - Mesorhizobium sp. Pch-S
KEGG pathway mesp00052
Organism: Mesorhizobium sp. Pch-S (Prokaryotes > Bacteria > Alphaproteobacteria > Mesorhizobium)
Projected from a reference pathway through KEGG orthologs, so not all of it need apply to this organism.
Class: Metabolism > Carbohydrate metabolism

Galactonate degradation, De Ley-Doudoroff pathway, galactonate => glycerate-3P (module M00552, complete in this genome)
1) D-Galactonate => 2-Dehydro-3-deoxy-D-galactonate. D-Galactonate <=> 2-Dehydro-3-deoxy-D-galactonate + H2O (R03033, EC 4.2.1.6). Catalysed by galactonate dehydratase: C1M53_22705.
2) 2-Dehydro-3-deoxy-D-galactonate => 2-Dehydro-3-deoxy-6-phospho-D-galactonate. ATP + 2-Dehydro-3-deoxy-D-galactonate <=> ADP + 2-Dehydro-3-deoxy-6-phospho-D-galactonate (R03387, EC 2.7.1.58). Catalysed by 2-dehydro-3-deoxygalactonokinase: C1M53_10560.
3) 2-Dehydro-3-deoxy-6-phospho-D-galactonate => D-Glyceraldehyde 3-phosphate. 2-Dehydro-3-deoxy-6-phospho-D-galactonate <=> Pyruvate + D-Glyceraldehyde 3-phosphate (R01064, EC 4.1.2.21). Catalysed by 2-dehydro-3-deoxyphosphogalactonate aldolase: C1M53_10565.
4) D-Glyceraldehyde 3-phosphate => 3-Phospho-D-glyceroyl phosphate. D-Glyceraldehyde 3-phosphate + Orthophosphate + NAD+ <=> 3-Phospho-D-glyceroyl phosphate + NADH + H+ (R01061, EC 1.2.1.12). Catalysed by glyceraldehyde 3-phosphate dehydrogenase (phosphorylating): gap (C1M53_14615).
5) 3-Phospho-D-glyceroyl phosphate => 3-Phospho-D-glycerate. ATP + 3-Phospho-D-glycerate <=> ADP + 3-Phospho-D-glyceroyl phosphate (R01512, EC 2.7.2.3). Catalysed by phosphoglycerate kinase: pgk (C1M53_14605).

Galactose degradation, Leloir pathway, galactose => alpha-D-glucose-1P (module M00632, partly present)
1) D-Galactose <=> alpha-D-Galactose (R10619, EC 5.1.3.3). Catalysed by aldose 1-epimerase: C1M53_24660, C1M53_30590.
2) alpha-D-Galactose => alpha-D-Galactose 1-phosphate. Reaction R01092. No gene is listed for this step.
3) alpha-D-Galactose 1-phosphate + UDP-glucose <=> UDP-alpha-D-galactose + D-Glucose 1-phosphate. Reaction R00955. No gene is listed for this step.
4) UDP-alpha-D-galactose <=> UDP-glucose. UDP-glucose <=> UDP-alpha-D-galactose (R00291, EC 5.1.3.2). Catalysed by UDP-glucose 4-epimerase: galE (C1M53_23620).

Further reactions
  Galactitol => D-Tagatose. Galactitol + NAD+ <=> D-Tagatose + NADH + H+ (R02928, EC 1.1.1.16). Catalysed by galactitol 2-dehydrogenase / sorbitol dehydrogenase: C1M53_05495.
  D-Tagatose <=> D-Tagatose 6-phosphate. ATP + D-Tagatose <=> ADP + D-Tagatose 6-phosphate (R02927, EC 2.7.1.101). Catalysed by tagatose kinase: C1M53_06335.
  D-Tagatose 6-phosphate <=> D-Tagatose 1,6-bisphosphate. D-Tagatose 6-phosphate + ATP <=> D-Tagatose 1,6-bisphosphate + ADP (R03236, EC 2.7.1.11). Catalysed by ATP-dependent phosphofructokinase / diphosphate-dependent phosphofructokinase: C1M53_03050.
  D-Tagatose 6-phosphate <=> D-Fructose 6-phosphate (R11623, EC 5.1.3.40). Catalysed by D-tagatose 6-phosphate 4-epimerase: C1M53_06330.
  Galactitol => Galactitol 1-phosphate. Galactitol + Protein N(pi)-phospho-L-histidine <=> Galactitol 1-phosphate + Protein histidine (R05570, EC 2.7.1.200). Catalysed by galactitol PTS system EIIA component: C1M53_18000; galactitol PTS system EIIB component: C1M53_18005; galactitol PTS system EIIC component: C1M53_17995.
  D-Galactose => D-Galactono-1,4-lactone. D-Galactose + NAD+ <=> D-Galactono-1,4-lactone + NADH + H+ (R01094, EC 1.1.1.48). Catalysed by D-galactose 1-dehydrogenase: C1M53_29965; galactose dehydrogenase: C1M53_10555.
  D-Galactose => D-Galactono-1,4-lactone. D-Galactose + NADP+ <=> D-Galactono-1,4-lactone + NADPH + H+ (R01097, EC 1.1.1.120, 1.1.1.48). Catalysed by D-galactose 1-dehydrogenase: C1M53_29965; galactose dehydrogenase: C1M53_10555.
  alpha-D-Glucose <=> alpha-D-Glucose 6-phosphate. ATP + alpha-D-Glucose <=> ADP + alpha-D-Glucose 6-phosphate (R01786, EC 2.7.1.2). Catalysed by glucokinase: C1M53_10475.
  alpha-D-Galactosyl-(1->3)-1D-myo-inositol <=> D-Galactose + myo-Inositol. alpha-D-Galactosyl-(1->3)-1D-myo-inositol + H2O <=> myo-Inositol + D-Galactose (R01194, EC 3.2.1.22). Catalysed by alpha-galactosidase: C1M53_04940, C1M53_28920.
  Raffinose => Sucrose. Raffinose + H2O <=> D-Galactose + Sucrose (R01103, EC 3.2.1.22). Catalysed by alpha-galactosidase: C1M53_04940, C1M53_28920.
  Sucrose => D-Glucose + D-Fructose. Sucrose + H2O <=> D-Fructose + D-Glucose (R00801, EC 3.2.1.20). Catalysed by alpha-glucosidase: C1M53_01045, C1M53_03105.
  Melibiose => D-Galactose + D-Glucose. Melibiose + H2O <=> D-Galactose + D-Glucose (R01101, EC 3.2.1.22). Catalysed by alpha-galactosidase: C1M53_04940, C1M53_28920.
  Stachyose => D-Galactose + Raffinose. Stachyose + H2O <=> Raffinose + D-Galactose (R03634, EC 3.2.1.22). Catalysed by alpha-galactosidase: C1M53_04940, C1M53_28920.
  D-Gal alpha 1->6D-Gal alpha 1->6D-Glucose => Melibiose + D-Galactose. D-Gal alpha 1->6D-Gal alpha 1->6D-Glucose + H2O <=> D-Galactose + Melibiose (R05549, EC 3.2.1.22). Catalysed by alpha-galactosidase: C1M53_04940, C1M53_28920.
  D-Glucose 1-phosphate <=> UDP-glucose. UTP + D-Glucose 1-phosphate <=> Diphosphate + UDP-glucose (R00289, EC 2.7.7.9). Catalysed by UTP--glucose-1-phosphate uridylyltransferase: C1M53_12885, galU (C1M53_17955).
  D-Glucose 1-phosphate <=> alpha-D-Glucose 6-phosphate (R00959, EC 5.4.2.2). Catalysed by phosphoglucomutase: C1M53_01060; phosphomannomutase / phosphoglucomutase: C1M53_01000.
  3-beta-D-Galactosyl-sn-glycerol <=> Glycerol + D-Galactose. 3-beta-D-Galactosyl-sn-glycerol + H2O <=> D-Galactose + Glycerol (R01104, EC 3.2.1.22). Catalysed by alpha-galactosidase: C1M53_04940, C1M53_28920.
  Epimelibiose <=> D-Mannose + D-Galactose. Epimelibiose + H2O <=> D-Mannose + D-Galactose (R01329, EC 3.2.1.22). Catalysed by alpha-galactosidase: C1M53_04940, C1M53_28920.
  Melibiitol <=> D-Sorbitol + D-Galactose. Melibiitol + H2O <=> D-Sorbitol + D-Galactose (R02926, EC 3.2.1.22). Catalysed by alpha-galactosidase: C1M53_04940, C1M53_28920.

Modules complete in this genome
  Galactonate degradation, De Ley-Doudoroff pathway, galactonate => glycerate-3P (M00552)
